2702.152 (emmamglass/Gardnerella_Pangenome): Exchange and demand reactions
Organism: Gardnerella vaginalis
45 reactions.

Boundary reactions, extracellular, both ways: Dethiobiotin; Ca2+; Co3+; Fe2+; L-Histidine; Mn2+; FADH2; Na+; 4MOP; Tetrathionate; TPP; 3MOP; Manganese(IV) oxide; Squalene 2,3-oxide; Mg; K+; methymenaquinol 7; H+; Ubiquinone-8; Phosphate; O2; L-Alanine; L-Arginine; L-Asparagine; L-Aspartate; L-Cysteine; L-Glutamine; L-Glutamate; Glycine; L-Isoleucine; L-Leucine; L-Lysine; L-Methionine; L-Phenylalanine; L-Proline; L-Serine; L-Threonine; L-Tryptophan; L-Tyrosine; L-Valine; D-Glucose; Co2+; Cl-; Histidine.
Boundary reactions, cytosol, leaves the system: Biomass.